Genome-scale metabolic model for hepatocytes, iHepatocytes2322 (SysBioChalmers/EnzymeConstrained_humanModels): Transport, extracellular (part 4 of 8)
Organism: Homo sapiens
1547 reactions and 257 genes.

- 2-hydroxybutyrate_C4H8O3 [cytosol] + AKG_C5H6O5 [compartment C_s] ⇌ 2-hydroxybutyrate_C4H8O3 [compartment C_s] + AKG_C5H6O5 [cytosol]. HMR_6030, encoded by (SLC16A8) or (SLC16A6) or (SLC16A7) or (SLC16A3) or (SLC16A1) or (SLC16A4) or (SLC16A5).
- (R)-3-hydroxybutanoate_C4H8O3 [cytosol] + 2-hydroxybutyrate_C4H8O3 [compartment C_s] ⇌ (R)-3-hydroxybutanoate_C4H8O3 [compartment C_s] + 2-hydroxybutyrate_C4H8O3 [cytosol]. HMR_6054, encoded by (SLC16A8) or (SLC16A6) or (SLC16A7) or (SLC16A3) or (SLC16A1) or (SLC16A4) or (SLC16A5).
- (R)-3-hydroxybutanoate_C4H8O3 [compartment C_s] + H+_H [compartment C_s] → (R)-3-hydroxybutanoate_C4H8O3 [cytosol] + H+_H [cytosol]. HMR_5018, encoded by (SLC16A8) or (SLC16A6) or (SLC16A7) or (SLC16A3) or (SLC16A1) or (SLC16A4) or (SLC16A5).
- (R)-3-hydroxybutanoate_C4H8O3 [cytosol] + pyruvate_C3H4O3 [compartment C_s] ⇌ (R)-3-hydroxybutanoate_C4H8O3 [compartment C_s] + pyruvate_C3H4O3 [cytosol]. HMR_6021, encoded by (SLC16A8) or (SLC16A6) or (SLC16A7) or (SLC16A3) or (SLC16A1) or (SLC16A4) or (SLC16A5).
- (R)-3-hydroxybutanoate_C4H8O3 [cytosol] + AKG_C5H6O5 [compartment C_s] ⇌ (R)-3-hydroxybutanoate_C4H8O3 [compartment C_s] + AKG_C5H6O5 [cytosol]. HMR_6029, encoded by (SLC16A8) or (SLC16A6) or (SLC16A7) or (SLC16A3) or (SLC16A1) or (SLC16A4) or (SLC16A5).
- (R)-3-hydroxybutanoate_C4H8O3 [cytosol] + acetate_C2H4O2 [compartment C_s] ⇌ (R)-3-hydroxybutanoate_C4H8O3 [compartment C_s] + acetate_C2H4O2 [cytosol]. HMR_6036, encoded by (SLC16A8) or (SLC16A6) or (SLC16A7) or (SLC16A3) or (SLC16A1) or (SLC16A4) or (SLC16A5).
- (R)-3-hydroxybutanoate_C4H8O3 [cytosol] + formate_CH2O2 [compartment C_s] ⇌ (R)-3-hydroxybutanoate_C4H8O3 [compartment C_s] + formate_CH2O2 [cytosol]. HMR_6041, encoded by (SLC16A8) or (SLC16A6) or (SLC16A7) or (SLC16A3) or (SLC16A1) or (SLC16A4) or (SLC16A5).
- (R)-3-hydroxybutanoate_C4H8O3 [cytosol] + propanoate_C3H6O2 [compartment C_s] ⇌ (R)-3-hydroxybutanoate_C4H8O3 [compartment C_s] + propanoate_C3H6O2 [cytosol]. HMR_6045, encoded by (SLC16A8) or (SLC16A6) or (SLC16A7) or (SLC16A3) or (SLC16A1) or (SLC16A4) or (SLC16A5).
- (R)-3-hydroxybutanoate_C4H8O3 [cytosol] + acetoacetate_C4H6O3 [compartment C_s] ⇌ (R)-3-hydroxybutanoate_C4H8O3 [compartment C_s] + acetoacetate_C4H6O3 [cytosol]. HMR_6047, encoded by (SLC16A8) or (SLC16A6) or (SLC16A7) or (SLC16A3) or (SLC16A1) or (SLC16A4) or (SLC16A5).
- (R)-3-hydroxybutanoate_C4H8O3 [cytosol] + L-lactate_C3H6O3 [compartment C_s] ⇌ (R)-3-hydroxybutanoate_C4H8O3 [compartment C_s] + L-lactate_C3H6O3 [cytosol]. HMR_6050, encoded by (SLC16A8) or (SLC16A6) or (SLC16A7) or (SLC16A3) or (SLC16A1) or (SLC16A4) or (SLC16A5).
- (R)-3-hydroxybutanoate_C4H8O3 [cytosol] + butyrate_C4H8O2 [compartment C_s] ⇌ (R)-3-hydroxybutanoate_C4H8O3 [compartment C_s] + butyrate_C4H8O2 [cytosol]. HMR_6052, encoded by (SLC16A8) or (SLC16A6) or (SLC16A7) or (SLC16A3) or (SLC16A1) or (SLC16A4) or (SLC16A5).
- (R)-3-hydroxybutanoate_C4H8O3 [cytosol] + retinoate_C20H28O2 [compartment C_s] ⇌ (R)-3-hydroxybutanoate_C4H8O3 [compartment C_s] + retinoate_C20H28O2 [cytosol]. HMR_6053, encoded by (SLC16A8) or (SLC16A6) or (SLC16A7) or (SLC16A3) or (SLC16A1) or (SLC16A4) or (SLC16A5).
- acetoacetate_C4H6O3 [cytosol] + retinoate_C20H28O2 [compartment C_s] ⇌ acetoacetate_C4H6O3 [compartment C_s] + retinoate_C20H28O2 [cytosol]. HMR_6005, encoded by (SLC16A8) or (SLC16A6) or (SLC16A7) or (SLC16A3) or (SLC16A1) or (SLC16A4) or (SLC16A5).
- acetoacetate_C4H6O3 [compartment C_s] + H+_H [compartment C_s] → acetoacetate_C4H6O3 [cytosol] + H+_H [cytosol]. HMR_4976, encoded by (SLC16A8) or (SLC16A6) or (SLC16A7) or (SLC16A3) or (SLC16A1) or (SLC16A4) or (SLC16A5).
- acetoacetate_C4H6O3 [cytosol] + pyruvate_C3H4O3 [compartment C_s] ⇌ acetoacetate_C4H6O3 [compartment C_s] + pyruvate_C3H4O3 [cytosol]. HMR_6000, encoded by (SLC16A8) or (SLC16A6) or (SLC16A7) or (SLC16A3) or (SLC16A1) or (SLC16A4) or (SLC16A5).
- acetoacetate_C4H6O3 [cytosol] + formate_CH2O2 [compartment C_s] ⇌ acetoacetate_C4H6O3 [compartment C_s] + formate_CH2O2 [cytosol]. HMR_6002, encoded by (SLC16A8) or (SLC16A6) or (SLC16A7) or (SLC16A3) or (SLC16A1) or (SLC16A4) or (SLC16A5).
- acetoacetate_C4H6O3 [cytosol] + propanoate_C3H6O2 [compartment C_s] ⇌ acetoacetate_C4H6O3 [compartment C_s] + propanoate_C3H6O2 [cytosol]. HMR_6003, encoded by (SLC16A8) or (SLC16A6) or (SLC16A7) or (SLC16A3) or (SLC16A1) or (SLC16A4) or (SLC16A5).
- acetoacetate_C4H6O3 [compartment C_s] + L-lactate_C3H6O3 [cytosol] ⇌ acetoacetate_C4H6O3 [cytosol] + L-lactate_C3H6O3 [compartment C_s]. HMR_6004, encoded by (SLC16A8) or (SLC16A6) or (SLC16A7) or (SLC16A3) or (SLC16A1) or (SLC16A4) or (SLC16A5).
- acetoacetate_C4H6O3 [compartment C_s] + AKG_C5H6O5 [cytosol] ⇌ acetoacetate_C4H6O3 [cytosol] + AKG_C5H6O5 [compartment C_s]. HMR_6025, encoded by (SLC16A8) or (SLC16A6) or (SLC16A7) or (SLC16A3) or (SLC16A1) or (SLC16A4) or (SLC16A5).
- acetoacetate_C4H6O3 [cytosol] + butyrate_C4H8O2 [compartment C_s] ⇌ acetoacetate_C4H6O3 [compartment C_s] + butyrate_C4H8O2 [cytosol]. HMR_6046, encoded by (SLC16A8) or (SLC16A6) or (SLC16A7) or (SLC16A3) or (SLC16A1) or (SLC16A4) or (SLC16A5).
- butyrate_C4H8O2 [compartment C_s] ⇌ butyrate_C4H8O2 [cytosol]. HMR_0155, encoded by (SLC27A6) or (SLC27A1) or (SLC27A3) or (FABP1) or (FABP5) or (SLC27A4) or (FABP4) or (FABP12).
- butyrate_C4H8O2 [cytosol] + pyruvate_C3H4O3 [compartment C_s] ⇌ butyrate_C4H8O2 [compartment C_s] + pyruvate_C3H4O3 [cytosol]. HMR_6019, encoded by (SLC16A8) or (SLC16A6) or (SLC16A7) or (SLC16A3) or (SLC16A1) or (SLC16A4) or (SLC16A5).
- AKG_C5H6O5 [cytosol] + butyrate_C4H8O2 [compartment C_s] ⇌ AKG_C5H6O5 [compartment C_s] + butyrate_C4H8O2 [cytosol]. HMR_6027, encoded by (SLC16A8) or (SLC16A6) or (SLC16A7) or (SLC16A3) or (SLC16A1) or (SLC16A4) or (SLC16A5).
- AKG_C5H6O5 [cytosol] + formate_CH2O2 [compartment C_s] ⇌ AKG_C5H6O5 [compartment C_s] + formate_CH2O2 [cytosol]. HMR_6023, encoded by (SLC16A8) or (SLC16A6) or (SLC16A7) or (SLC16A3) or (SLC16A1) or (SLC16A4) or (SLC16A5).
- AKG_C5H6O5 [cytosol] + propanoate_C3H6O2 [compartment C_s] ⇌ AKG_C5H6O5 [compartment C_s] + propanoate_C3H6O2 [cytosol]. HMR_6024, encoded by (SLC16A8) or (SLC16A6) or (SLC16A7) or (SLC16A3) or (SLC16A1) or (SLC16A4) or (SLC16A5).
- AKG_C5H6O5 [cytosol] + L-lactate_C3H6O3 [compartment C_s] ⇌ AKG_C5H6O5 [compartment C_s] + L-lactate_C3H6O3 [cytosol]. HMR_6026, encoded by (SLC16A8) or (SLC16A6) or (SLC16A7) or (SLC16A3) or (SLC16A1) or (SLC16A4) or (SLC16A5).
- AKG_C5H6O5 [cytosol] + retinoate_C20H28O2 [compartment C_s] ⇌ AKG_C5H6O5 [compartment C_s] + retinoate_C20H28O2 [cytosol]. HMR_6028, encoded by (SLC16A8) or (SLC16A6) or (SLC16A7) or (SLC16A3) or (SLC16A1) or (SLC16A4) or (SLC16A5).
- pyruvate_C3H4O3 [cytosol] + retinoate_C20H28O2 [compartment C_s] ⇌ pyruvate_C3H4O3 [compartment C_s] + retinoate_C20H28O2 [cytosol]. HMR_6020, encoded by (SLC16A8) or (SLC16A6) or (SLC16A7) or (SLC16A3) or (SLC16A1) or (SLC16A4) or (SLC16A5).
- H+_H [compartment C_s] + pyruvate_C3H4O3 [compartment C_s] → H+_H [cytosol] + pyruvate_C3H4O3 [cytosol]. HMR_4928, encoded by (SLC16A8) or (SLC16A6) or (SLC16A7) or (SLC16A3) or (SLC16A1) or (SLC16A4) or (SLC16A5).
- H+_H [cytosol] + histidine_C6H9N3O2 [compartment C_s] + 2 Na+_Na [compartment C_s] → H+_H [compartment C_s] + histidine_C6H9N3O2 [cytosol] + 2 Na+_Na [cytosol]. HMR_5335, encoded by SLC38A3.
- D-lactate_C3H6O3 [compartment C_s] + H+_H [compartment C_s] → D-lactate_C3H6O3 [cytosol] + H+_H [cytosol]. HMR_3858, encoded by (SLC16A8) or (SLC16A6) or (SLC16A7) or (SLC16A3) or (SLC16A1) or (SLC16A4) or (SLC16A5).
- H+_H [cytosol] + Na+_Na [compartment C_s] → H+_H [compartment C_s] + Na+_Na [cytosol]. HMR_5430, encoded by (SLC9A3) or (SLC9A1) or (SLC9A2) or (SLC9A5) or (SLC9A4) or (SLC9A9).
- acetate_C2H4O2 [compartment C_s] + H+_H [compartment C_s] → acetate_C2H4O2 [cytosol] + H+_H [cytosol]. HMR_4935, encoded by (SLC16A8) or (SLC16A6) or (SLC16A7) or (SLC16A3) or (SLC16A1) or (SLC16A4) or (SLC16A5).
- acetate_C2H4O2 [cytosol] + pyruvate_C3H4O3 [compartment C_s] ⇌ acetate_C2H4O2 [compartment C_s] + pyruvate_C3H4O3 [cytosol]. HMR_6015, encoded by (SLC16A8) or (SLC16A6) or (SLC16A7) or (SLC16A3) or (SLC16A1) or (SLC16A4) or (SLC16A5).
- acetate_C2H4O2 [cytosol] + formate_CH2O2 [compartment C_s] ⇌ acetate_C2H4O2 [compartment C_s] + formate_CH2O2 [cytosol]. HMR_6031, encoded by (SLC16A8) or (SLC16A6) or (SLC16A7) or (SLC16A3) or (SLC16A1) or (SLC16A4) or (SLC16A5).
- acetate_C2H4O2 [cytosol] + propanoate_C3H6O2 [compartment C_s] ⇌ acetate_C2H4O2 [compartment C_s] + propanoate_C3H6O2 [cytosol]. HMR_6032, encoded by (SLC16A8) or (SLC16A6) or (SLC16A7) or (SLC16A3) or (SLC16A1) or (SLC16A4) or (SLC16A5).
- acetate_C2H4O2 [compartment C_s] + L-lactate_C3H6O3 [cytosol] ⇌ acetate_C2H4O2 [cytosol] + L-lactate_C3H6O3 [compartment C_s]. HMR_6033, encoded by (SLC16A8) or (SLC16A6) or (SLC16A7) or (SLC16A3) or (SLC16A1) or (SLC16A4) or (SLC16A5).
- acetate_C2H4O2 [cytosol] + butyrate_C4H8O2 [compartment C_s] ⇌ acetate_C2H4O2 [compartment C_s] + butyrate_C4H8O2 [cytosol]. HMR_6034, encoded by (SLC16A8) or (SLC16A6) or (SLC16A7) or (SLC16A3) or (SLC16A1) or (SLC16A4) or (SLC16A5).
- acetate_C2H4O2 [cytosol] + retinoate_C20H28O2 [compartment C_s] ⇌ acetate_C2H4O2 [compartment C_s] + retinoate_C20H28O2 [cytosol]. HMR_6035, encoded by (SLC16A8) or (SLC16A6) or (SLC16A7) or (SLC16A3) or (SLC16A1) or (SLC16A4) or (SLC16A5).
- formate_CH2O2 [cytosol] + retinoate_C20H28O2 [compartment C_s] ⇌ formate_CH2O2 [compartment C_s] + retinoate_C20H28O2 [cytosol]. HMR_6040, encoded by (SLC16A8) or (SLC16A6) or (SLC16A7) or (SLC16A3) or (SLC16A1) or (SLC16A4) or (SLC16A5).
- formate_CH2O2 [cytosol] + pyruvate_C3H4O3 [compartment C_s] ⇌ formate_CH2O2 [compartment C_s] + pyruvate_C3H4O3 [cytosol]. HMR_6016, encoded by (SLC16A8) or (SLC16A6) or (SLC16A7) or (SLC16A3) or (SLC16A1) or (SLC16A4) or (SLC16A5).
- formate_CH2O2 [cytosol] + propanoate_C3H6O2 [compartment C_s] ⇌ formate_CH2O2 [compartment C_s] + propanoate_C3H6O2 [cytosol]. HMR_6037, encoded by (SLC16A8) or (SLC16A6) or (SLC16A7) or (SLC16A3) or (SLC16A1) or (SLC16A4) or (SLC16A5).
- formate_CH2O2 [compartment C_s] + L-lactate_C3H6O3 [cytosol] ⇌ formate_CH2O2 [cytosol] + L-lactate_C3H6O3 [compartment C_s]. HMR_6038, encoded by (SLC16A8) or (SLC16A6) or (SLC16A7) or (SLC16A3) or (SLC16A1) or (SLC16A4) or (SLC16A5).
- butyrate_C4H8O2 [cytosol] + formate_CH2O2 [compartment C_s] ⇌ butyrate_C4H8O2 [compartment C_s] + formate_CH2O2 [cytosol]. HMR_6039, encoded by (SLC16A8) or (SLC16A6) or (SLC16A7) or (SLC16A3) or (SLC16A1) or (SLC16A4) or (SLC16A5).
- butyrate_C4H8O2 [cytosol] + propanoate_C3H6O2 [compartment C_s] ⇌ butyrate_C4H8O2 [compartment C_s] + propanoate_C3H6O2 [cytosol]. HMR_6043, encoded by (SLC16A8) or (SLC16A6) or (SLC16A7) or (SLC16A3) or (SLC16A1) or (SLC16A4) or (SLC16A5).
- butyrate_C4H8O2 [compartment C_s] + L-lactate_C3H6O3 [cytosol] ⇌ butyrate_C4H8O2 [cytosol] + L-lactate_C3H6O3 [compartment C_s]. HMR_6048, encoded by (SLC16A8) or (SLC16A6) or (SLC16A7) or (SLC16A3) or (SLC16A1) or (SLC16A4) or (SLC16A5).
- butyrate_C4H8O2 [cytosol] + retinoate_C20H28O2 [compartment C_s] ⇌ butyrate_C4H8O2 [compartment C_s] + retinoate_C20H28O2 [cytosol]. HMR_6051, encoded by (SLC16A8) or (SLC16A6) or (SLC16A7) or (SLC16A3) or (SLC16A1) or (SLC16A4) or (SLC16A5).
- propanoate_C3H6O2 [cytosol] + retinoate_C20H28O2 [compartment C_s] ⇌ propanoate_C3H6O2 [compartment C_s] + retinoate_C20H28O2 [cytosol]. HMR_6044, encoded by (SLC16A8) or (SLC16A6) or (SLC16A7) or (SLC16A3) or (SLC16A1) or (SLC16A4) or (SLC16A5).
- propanoate_C3H6O2 [cytosol] + pyruvate_C3H4O3 [compartment C_s] ⇌ propanoate_C3H6O2 [compartment C_s] + pyruvate_C3H4O3 [cytosol]. HMR_6017, encoded by (SLC16A8) or (SLC16A6) or (SLC16A7) or (SLC16A3) or (SLC16A1) or (SLC16A4) or (SLC16A5).
- L-lactate_C3H6O3 [cytosol] + propanoate_C3H6O2 [compartment C_s] ⇌ L-lactate_C3H6O3 [compartment C_s] + propanoate_C3H6O2 [cytosol]. HMR_6042, encoded by (SLC16A8) or (SLC16A6) or (SLC16A7) or (SLC16A3) or (SLC16A1) or (SLC16A4) or (SLC16A5).
- H+_H [compartment C_s] + L-lactate_C3H6O3 [compartment C_s] → H+_H [cytosol] + L-lactate_C3H6O3 [cytosol]. HMR_5998, encoded by (SLC16A8) or (SLC16A6) or (SLC16A7) or (SLC16A3) or (SLC16A1) or (SLC16A4) or (SLC16A5).
- glutamine_C5H10N2O3 [compartment C_s] + H+_H [cytosol] + Na+_Na [compartment C_s] → glutamine_C5H10N2O3 [cytosol] + H+_H [compartment C_s] + Na+_Na [cytosol]. HMR_6380, encoded by (SLC38A5) or (ENSG00000087916) or (SLC38A1) or (SLC38A2) or (SLC38A4).
- glutamine_C5H10N2O3 [cytosol] + leucine_C6H13NO2 [compartment C_s] ⇌ glutamine_C5H10N2O3 [compartment C_s] + leucine_C6H13NO2 [cytosol]. HMR_5493, encoded by SLC7A5.
- glutamine_C5H10N2O3 [cytosol] + proline_C5H9NO2 [compartment C_s] ⇌ glutamine_C5H10N2O3 [compartment C_s] + proline_C5H9NO2 [cytosol]. HMR_5494, encoded by SLC7A5.
- glutamine_C5H10N2O3 [cytosol] + valine_C5H11NO2 [compartment C_s] ⇌ glutamine_C5H10N2O3 [compartment C_s] + valine_C5H11NO2 [cytosol]. HMR_5496, encoded by SLC7A5.
- glutamine_C5H10N2O3 [cytosol] + threonine_C4H9NO3 [compartment C_s] ⇌ glutamine_C5H10N2O3 [compartment C_s] + threonine_C4H9NO3 [cytosol]. HMR_5497, encoded by (SLC7A5) or (SLC7A10) or (SLC3A2).
- glutamine_C5H10N2O3 [cytosol] + homoserine_C4H9NO3 [compartment C_s] ⇌ glutamine_C5H10N2O3 [compartment C_s] + homoserine_C4H9NO3 [cytosol]. HMR_5498, encoded by SLC7A5.
- glutamine_C5H10N2O3 [cytosol] + isoleucine_C6H13NO2 [compartment C_s] ⇌ glutamine_C5H10N2O3 [compartment C_s] + isoleucine_C6H13NO2 [cytosol]. HMR_5499, encoded by SLC7A5.
- glutamine_C5H10N2O3 [compartment C_s] + glycine_C2H5NO2 [cytosol] + Na+_Na [compartment C_s] → glutamine_C5H10N2O3 [cytosol] + glycine_C2H5NO2 [compartment C_s] + Na+_Na [cytosol]. HMR_5617, encoded by (SLC7A6) or (SLC7A5).
- glutamine_C5H10N2O3 [cytosol] + glycine_C2H5NO2 [compartment C_s] + Na+_Na [compartment C_s] → glutamine_C5H10N2O3 [compartment C_s] + glycine_C2H5NO2 [cytosol] + Na+_Na [cytosol]. HMR_5588, encoded by (SLC7A6) or (SLC7A5).
- glutamine_C5H10N2O3 [compartment C_s] + Na+_Na [compartment C_s] + serine_C3H7NO3 [cytosol] → glutamine_C5H10N2O3 [cytosol] + Na+_Na [cytosol] + serine_C3H7NO3 [compartment C_s]. HMR_5619, encoded by (SLC7A6) or (SLC1A5).
- glutamine_C5H10N2O3 [cytosol] + Na+_Na [compartment C_s] + serine_C3H7NO3 [compartment C_s] → glutamine_C5H10N2O3 [compartment C_s] + Na+_Na [cytosol] + serine_C3H7NO3 [cytosol]. HMR_5634, encoded by (SLC7A6) or (SLC1A5).
- glutamine_C5H10N2O3 [compartment C_s] + methionine_C5H11NO2S [cytosol] + Na+_Na [compartment C_s] → glutamine_C5H10N2O3 [cytosol] + methionine_C5H11NO2S [compartment C_s] + Na+_Na [cytosol]. HMR_5620, encoded by (SLC7A6) or (SLC7A5).
- glutamine_C5H10N2O3 [cytosol] + methionine_C5H11NO2S [compartment C_s] + Na+_Na [compartment C_s] → glutamine_C5H10N2O3 [compartment C_s] + methionine_C5H11NO2S [cytosol] + Na+_Na [cytosol]. HMR_5649, encoded by (SLC7A6) or (SLC7A5).
- glutamine_C5H10N2O3 [compartment C_s] + Na+_Na [compartment C_s] + tryptophan_C11H12N2O2 [cytosol] → glutamine_C5H10N2O3 [cytosol] + Na+_Na [cytosol] + tryptophan_C11H12N2O2 [compartment C_s]. HMR_5621, encoded by (SLC7A6) or (SLC7A5).
- glutamine_C5H10N2O3 [cytosol] + Na+_Na [compartment C_s] + tryptophan_C11H12N2O2 [compartment C_s] → glutamine_C5H10N2O3 [compartment C_s] + Na+_Na [cytosol] + tryptophan_C11H12N2O2 [cytosol]. HMR_5664, encoded by (SLC7A6) or (SLC7A5).
- glutamine_C5H10N2O3 [compartment C_s] + Na+_Na [compartment C_s] + phenylalanine_C9H11NO2 [cytosol] → glutamine_C5H10N2O3 [cytosol] + Na+_Na [cytosol] + phenylalanine_C9H11NO2 [compartment C_s]. HMR_5622, encoded by (SLC7A6) or (SLC7A5).
- glutamine_C5H10N2O3 [cytosol] + Na+_Na [compartment C_s] + phenylalanine_C9H11NO2 [compartment C_s] → glutamine_C5H10N2O3 [compartment C_s] + Na+_Na [cytosol] + phenylalanine_C9H11NO2 [cytosol]. HMR_5679, encoded by SLC7A6.
- glutamine_C5H10N2O3 [compartment C_s] + Na+_Na [compartment C_s] + tyrosine_C9H11NO3 [cytosol] → glutamine_C5H10N2O3 [cytosol] + Na+_Na [cytosol] + tyrosine_C9H11NO3 [compartment C_s]. HMR_5623, encoded by (SLC7A6) or (SLC7A5).
- glutamine_C5H10N2O3 [cytosol] + Na+_Na [compartment C_s] + tyrosine_C9H11NO3 [compartment C_s] → glutamine_C5H10N2O3 [compartment C_s] + Na+_Na [cytosol] + tyrosine_C9H11NO3 [cytosol]. HMR_5694, encoded by SLC7A6.
- cysteine_C3H7NO2S [cytosol] + glutamine_C5H10N2O3 [compartment C_s] + Na+_Na [compartment C_s] → cysteine_C3H7NO2S [compartment C_s] + glutamine_C5H10N2O3 [cytosol] + Na+_Na [cytosol]. HMR_5624, encoded by (SLC7A6) or (SLC1A5).
- cysteine_C3H7NO2S [cytosol] + valine_C5H11NO2 [compartment C_s] ⇌ cysteine_C3H7NO2S [compartment C_s] + valine_C5H11NO2 [cytosol]. HMR_5553, encoded by SLC7A5.
- cysteine_C3H7NO2S [cytosol] + threonine_C4H9NO3 [compartment C_s] ⇌ cysteine_C3H7NO2S [compartment C_s] + threonine_C4H9NO3 [cytosol]. HMR_5554, encoded by SLC7A5.
- cysteine_C3H7NO2S [cytosol] + homoserine_C4H9NO3 [compartment C_s] ⇌ cysteine_C3H7NO2S [compartment C_s] + homoserine_C4H9NO3 [cytosol]. HMR_5555, encoded by SLC7A5.
- cysteine_C3H7NO2S [cytosol] + isoleucine_C6H13NO2 [compartment C_s] ⇌ cysteine_C3H7NO2S [compartment C_s] + isoleucine_C6H13NO2 [cytosol]. HMR_5556, encoded by SLC7A5.
- cysteine_C3H7NO2S [compartment C_s] + glycine_C2H5NO2 [cytosol] + Na+_Na [compartment C_s] → cysteine_C3H7NO2S [cytosol] + glycine_C2H5NO2 [compartment C_s] + Na+_Na [cytosol]. HMR_5707, encoded by SLC7A6.
- cysteine_C3H7NO2S [cytosol] + glycine_C2H5NO2 [compartment C_s] + Na+_Na [compartment C_s] → cysteine_C3H7NO2S [compartment C_s] + glycine_C2H5NO2 [cytosol] + Na+_Na [cytosol]. HMR_5594, encoded by (SLC7A6) or (SLC7A5).
- cysteine_C3H7NO2S [compartment C_s] + glutamine_C5H10N2O3 [cytosol] + Na+_Na [compartment C_s] → cysteine_C3H7NO2S [cytosol] + glutamine_C5H10N2O3 [compartment C_s] + Na+_Na [cytosol]. HMR_5709, encoded by (SLC7A6) or (SLC1A5) or (SLC1A4).
- cysteine_C3H7NO2S [cytosol] + Na+_Na [compartment C_s] + serine_C3H7NO3 [compartment C_s] → cysteine_C3H7NO2S [compartment C_s] + Na+_Na [cytosol] + serine_C3H7NO3 [cytosol]. HMR_5639, encoded by (SLC7A6) or (SLC1A5) or (SLC1A4).
- cysteine_C3H7NO2S [compartment C_s] + Na+_Na [compartment C_s] + serine_C3H7NO3 [cytosol] → cysteine_C3H7NO2S [cytosol] + Na+_Na [cytosol] + serine_C3H7NO3 [compartment C_s]. HMR_5710, encoded by (SLC7A6) or (SLC1A5) or (SLC1A4).
- cysteine_C3H7NO2S [cytosol] + methionine_C5H11NO2S [compartment C_s] + Na+_Na [compartment C_s] → cysteine_C3H7NO2S [compartment C_s] + methionine_C5H11NO2S [cytosol] + Na+_Na [cytosol]. HMR_5654, encoded by (SLC7A6) or (SLC7A5).
- cysteine_C3H7NO2S [compartment C_s] + methionine_C5H11NO2S [cytosol] + Na+_Na [compartment C_s] → cysteine_C3H7NO2S [cytosol] + methionine_C5H11NO2S [compartment C_s] + Na+_Na [cytosol]. HMR_5711, encoded by SLC7A6.
- cysteine_C3H7NO2S [cytosol] + Na+_Na [compartment C_s] + tryptophan_C11H12N2O2 [compartment C_s] → cysteine_C3H7NO2S [compartment C_s] + Na+_Na [cytosol] + tryptophan_C11H12N2O2 [cytosol]. HMR_5669, encoded by (SLC7A6) or (SLC7A5).
- cysteine_C3H7NO2S [compartment C_s] + Na+_Na [compartment C_s] + tryptophan_C11H12N2O2 [cytosol] → cysteine_C3H7NO2S [cytosol] + Na+_Na [cytosol] + tryptophan_C11H12N2O2 [compartment C_s]. HMR_5712, encoded by SLC7A6.
- cysteine_C3H7NO2S [cytosol] + Na+_Na [compartment C_s] + phenylalanine_C9H11NO2 [compartment C_s] → cysteine_C3H7NO2S [compartment C_s] + Na+_Na [cytosol] + phenylalanine_C9H11NO2 [cytosol]. HMR_5684, encoded by SLC7A6.
- cysteine_C3H7NO2S [compartment C_s] + Na+_Na [compartment C_s] + phenylalanine_C9H11NO2 [cytosol] → cysteine_C3H7NO2S [cytosol] + Na+_Na [cytosol] + phenylalanine_C9H11NO2 [compartment C_s]. HMR_5713, encoded by SLC7A6.
- cysteine_C3H7NO2S [cytosol] + Na+_Na [compartment C_s] + tyrosine_C9H11NO3 [compartment C_s] → cysteine_C3H7NO2S [compartment C_s] + Na+_Na [cytosol] + tyrosine_C9H11NO3 [cytosol]. HMR_5699, encoded by SLC7A6.
- cysteine_C3H7NO2S [compartment C_s] + Na+_Na [compartment C_s] + tyrosine_C9H11NO3 [cytosol] → cysteine_C3H7NO2S [cytosol] + Na+_Na [cytosol] + tyrosine_C9H11NO3 [compartment C_s]. HMR_5714, encoded by SLC7A6.
- cysteine_C3H7NO2S [cytosol] + leucine_C6H13NO2 [compartment C_s] + Na+_Na [compartment C_s] → cysteine_C3H7NO2S [compartment C_s] + leucine_C6H13NO2 [cytosol] + Na+_Na [cytosol]. HMR_5730, encoded by SLC7A6.
- cysteine_C3H7NO2S [compartment C_s] + leucine_C6H13NO2 [cytosol] + Na+_Na [compartment C_s] → cysteine_C3H7NO2S [cytosol] + leucine_C6H13NO2 [compartment C_s] + Na+_Na [cytosol]. HMR_5715, encoded by SLC7A6.
- cysteine_C3H7NO2S [cytosol] + Na+_Na [compartment C_s] + proline_C5H9NO2 [compartment C_s] → cysteine_C3H7NO2S [compartment C_s] + Na+_Na [cytosol] + proline_C5H9NO2 [cytosol]. HMR_5745, encoded by SLC7A6.
- cysteine_C3H7NO2S [compartment C_s] + Na+_Na [compartment C_s] + proline_C5H9NO2 [cytosol] → cysteine_C3H7NO2S [cytosol] + Na+_Na [cytosol] + proline_C5H9NO2 [compartment C_s]. HMR_5716, encoded by SLC7A6.
- cysteine_C3H7NO2S [cytosol] + Na+_Na [compartment C_s] + valine_C5H11NO2 [compartment C_s] → cysteine_C3H7NO2S [compartment C_s] + Na+_Na [cytosol] + valine_C5H11NO2 [cytosol]. HMR_5775, encoded by SLC7A6.
- cysteine_C3H7NO2S [compartment C_s] + Na+_Na [compartment C_s] + valine_C5H11NO2 [cytosol] → cysteine_C3H7NO2S [cytosol] + Na+_Na [cytosol] + valine_C5H11NO2 [compartment C_s]. HMR_5718, encoded by SLC7A6.
- cysteine_C3H7NO2S [cytosol] + Na+_Na [compartment C_s] + threonine_C4H9NO3 [compartment C_s] → cysteine_C3H7NO2S [compartment C_s] + Na+_Na [cytosol] + threonine_C4H9NO3 [cytosol]. HMR_5790, encoded by (SLC7A6) or (SLC1A5) or (SLC1A4).
- cysteine_C3H7NO2S [compartment C_s] + Na+_Na [compartment C_s] + threonine_C4H9NO3 [cytosol] → cysteine_C3H7NO2S [cytosol] + Na+_Na [cytosol] + threonine_C4H9NO3 [compartment C_s]. HMR_5719, encoded by (SLC7A6) or (SLC1A5) or (SLC1A4) or (SLC7A11).
- cysteine_C3H7NO2S [cytosol] + homoserine_C4H9NO3 [compartment C_s] + Na+_Na [compartment C_s] → cysteine_C3H7NO2S [compartment C_s] + homoserine_C4H9NO3 [cytosol] + Na+_Na [cytosol]. HMR_5805, encoded by SLC7A6.
- cysteine_C3H7NO2S [compartment C_s] + homoserine_C4H9NO3 [cytosol] + Na+_Na [compartment C_s] → cysteine_C3H7NO2S [cytosol] + homoserine_C4H9NO3 [compartment C_s] + Na+_Na [cytosol]. HMR_5720, encoded by SLC7A6.
- cysteine_C3H7NO2S [cytosol] + isoleucine_C6H13NO2 [compartment C_s] + Na+_Na [compartment C_s] → cysteine_C3H7NO2S [compartment C_s] + isoleucine_C6H13NO2 [cytosol] + Na+_Na [cytosol]. HMR_5820, encoded by SLC7A6.
- cysteine_C3H7NO2S [compartment C_s] + isoleucine_C6H13NO2 [cytosol] + Na+_Na [compartment C_s] → cysteine_C3H7NO2S [cytosol] + isoleucine_C6H13NO2 [compartment C_s] + Na+_Na [cytosol]. HMR_5721, encoded by SLC7A6.
- cysteine_C3H7NO2S [cytosol] + lysine_C6H14N2O2 [compartment C_s] → cysteine_C3H7NO2S [compartment C_s] + lysine_C6H14N2O2 [cytosol]. HMR_5915, encoded by (SLC7A9) or (SLC7A6) or (SLC3A1).
- cysteine_C3H7NO2S [compartment C_s] + lysine_C6H14N2O2 [cytosol] + Na+_Na [compartment C_s] → cysteine_C3H7NO2S [cytosol] + lysine_C6H14N2O2 [compartment C_s] + Na+_Na [cytosol]. HMR_5867, encoded by SLC7A6.
- cysteine_C3H7NO2S [cytosol] + ornithine_C5H12N2O2 [compartment C_s] → cysteine_C3H7NO2S [compartment C_s] + ornithine_C5H12N2O2 [cytosol]. HMR_5947, encoded by (SLC7A9) or (SLC7A6) or (SLC3A1).
- cysteine_C3H7NO2S [compartment C_s] + Na+_Na [compartment C_s] + ornithine_C5H12N2O2 [cytosol] → cysteine_C3H7NO2S [cytosol] + Na+_Na [cytosol] + ornithine_C5H12N2O2 [compartment C_s]. HMR_5869, encoded by SLC7A6.
- cysteine_C3H7NO2S [cytosol] + histidine_C6H9N3O2 [compartment C_s] → cysteine_C3H7NO2S [compartment C_s] + histidine_C6H9N3O2 [cytosol]. HMR_5963, encoded by (SLC7A9) or (SLC7A6) or (SLC3A1).
- cysteine_C3H7NO2S [compartment C_s] + histidine_C6H9N3O2 [cytosol] + Na+_Na [compartment C_s] → cysteine_C3H7NO2S [cytosol] + histidine_C6H9N3O2 [compartment C_s] + Na+_Na [cytosol]. HMR_5870, encoded by SLC7A6.
- citrulline_C6H13N3O3 [compartment C_s] + cysteine_C3H7NO2S [cytosol] → citrulline_C6H13N3O3 [cytosol] + cysteine_C3H7NO2S [compartment C_s]. HMR_5979, encoded by (SLC7A9) or (SLC7A6) or (SLC3A1).
- citrulline_C6H13N3O3 [cytosol] ⇌ citrulline_C6H13N3O3 [compartment C_s]. HMR_4849, encoded by SLC7A2.
- citrulline_C6H13N3O3 [compartment C_s] + H+_H [compartment C_s] + ornithine_C5H12N2O2 [cytosol] → citrulline_C6H13N3O3 [cytosol] + H+_H [cytosol] + ornithine_C5H12N2O2 [compartment C_s]. HMR_4995, no gene assigned.
- citrulline_C6H13N3O3 [cytosol] + lysine_C6H14N2O2 [compartment C_s] ⇌ citrulline_C6H13N3O3 [compartment C_s] + lysine_C6H14N2O2 [cytosol]. HMR_5581, encoded by (SLC7A6) or (SLC7A5).
- citrulline_C6H13N3O3 [cytosol] + histidine_C6H9N3O2 [compartment C_s] ⇌ citrulline_C6H13N3O3 [compartment C_s] + histidine_C6H9N3O2 [cytosol]. HMR_5586, encoded by (SLC7A6) or (SLC7A5).
- citrulline_C6H13N3O3 [compartment C_s] + glycine_C2H5NO2 [cytosol] → citrulline_C6H13N3O3 [cytosol] + glycine_C2H5NO2 [compartment C_s]. HMR_5971, encoded by (SLC7A9) or (SLC7A6) or (SLC3A1).
- citrulline_C6H13N3O3 [cytosol] + glycine_C2H5NO2 [compartment C_s] + Na+_Na [compartment C_s] → citrulline_C6H13N3O3 [compartment C_s] + glycine_C2H5NO2 [cytosol] + Na+_Na [cytosol]. HMR_5831, encoded by SLC7A6.
- citrulline_C6H13N3O3 [compartment C_s] + glutamine_C5H10N2O3 [cytosol] → citrulline_C6H13N3O3 [cytosol] + glutamine_C5H10N2O3 [compartment C_s]. HMR_5973, encoded by (SLC7A9) or (SLC7A6) or (SLC3A1).
- citrulline_C6H13N3O3 [cytosol] + glutamine_C5H10N2O3 [compartment C_s] + Na+_Na [compartment C_s] → citrulline_C6H13N3O3 [compartment C_s] + glutamine_C5H10N2O3 [cytosol] + Na+_Na [cytosol]. HMR_5841, encoded by SLC7A6.
- citrulline_C6H13N3O3 [compartment C_s] + serine_C3H7NO3 [cytosol] → citrulline_C6H13N3O3 [cytosol] + serine_C3H7NO3 [compartment C_s]. HMR_5974, encoded by (SLC7A9) or (SLC7A6) or (SLC3A1).
- citrulline_C6H13N3O3 [cytosol] + Na+_Na [compartment C_s] + serine_C3H7NO3 [compartment C_s] → citrulline_C6H13N3O3 [compartment C_s] + Na+_Na [cytosol] + serine_C3H7NO3 [cytosol]. HMR_5846, encoded by SLC7A6.
- citrulline_C6H13N3O3 [compartment C_s] + methionine_C5H11NO2S [cytosol] → citrulline_C6H13N3O3 [cytosol] + methionine_C5H11NO2S [compartment C_s]. HMR_5975, encoded by (SLC7A9) or (SLC7A6) or (SLC3A1).
- citrulline_C6H13N3O3 [cytosol] + methionine_C5H11NO2S [compartment C_s] + Na+_Na [compartment C_s] → citrulline_C6H13N3O3 [compartment C_s] + methionine_C5H11NO2S [cytosol] + Na+_Na [cytosol]. HMR_5851, encoded by SLC7A6.
- citrulline_C6H13N3O3 [compartment C_s] + tryptophan_C11H12N2O2 [cytosol] → citrulline_C6H13N3O3 [cytosol] + tryptophan_C11H12N2O2 [compartment C_s]. HMR_5976, encoded by (SLC7A9) or (SLC7A6) or (SLC3A1).
- citrulline_C6H13N3O3 [cytosol] + Na+_Na [compartment C_s] + tryptophan_C11H12N2O2 [compartment C_s] → citrulline_C6H13N3O3 [compartment C_s] + Na+_Na [cytosol] + tryptophan_C11H12N2O2 [cytosol]. HMR_5856, encoded by SLC7A6.
- citrulline_C6H13N3O3 [compartment C_s] + phenylalanine_C9H11NO2 [cytosol] → citrulline_C6H13N3O3 [cytosol] + phenylalanine_C9H11NO2 [compartment C_s]. HMR_5977, encoded by (SLC7A9) or (SLC7A6) or (SLC3A1).
- citrulline_C6H13N3O3 [cytosol] + Na+_Na [compartment C_s] + phenylalanine_C9H11NO2 [compartment C_s] → citrulline_C6H13N3O3 [compartment C_s] + Na+_Na [cytosol] + phenylalanine_C9H11NO2 [cytosol]. HMR_5861, encoded by SLC7A6.
- citrulline_C6H13N3O3 [compartment C_s] + tyrosine_C9H11NO3 [cytosol] → citrulline_C6H13N3O3 [cytosol] + tyrosine_C9H11NO3 [compartment C_s]. HMR_5978, encoded by (SLC7A9) or (SLC7A6) or (SLC3A1).
- citrulline_C6H13N3O3 [cytosol] + Na+_Na [compartment C_s] + tyrosine_C9H11NO3 [compartment C_s] → citrulline_C6H13N3O3 [compartment C_s] + Na+_Na [cytosol] + tyrosine_C9H11NO3 [cytosol]. HMR_5866, encoded by SLC7A6.
- citrulline_C6H13N3O3 [compartment C_s] + leucine_C6H13NO2 [cytosol] → citrulline_C6H13N3O3 [cytosol] + leucine_C6H13NO2 [compartment C_s]. HMR_5980, encoded by (SLC7A9) or (SLC7A6) or (SLC3A1).
- citrulline_C6H13N3O3 [cytosol] + cysteine_C3H7NO2S [compartment C_s] + Na+_Na [compartment C_s] → citrulline_C6H13N3O3 [compartment C_s] + cysteine_C3H7NO2S [cytosol] + Na+_Na [cytosol]. HMR_5871, encoded by SLC7A6.
- citrulline_C6H13N3O3 [compartment C_s] + proline_C5H9NO2 [cytosol] → citrulline_C6H13N3O3 [cytosol] + proline_C5H9NO2 [compartment C_s]. HMR_5981, encoded by (SLC7A9) or (SLC7A6) or (SLC3A1).
- citrulline_C6H13N3O3 [cytosol] + leucine_C6H13NO2 [compartment C_s] + Na+_Na [compartment C_s] → citrulline_C6H13N3O3 [compartment C_s] + leucine_C6H13NO2 [cytosol] + Na+_Na [cytosol]. HMR_5876, encoded by SLC7A6.
- asparagine_C4H8N2O3 [cytosol] + citrulline_C6H13N3O3 [compartment C_s] → asparagine_C4H8N2O3 [compartment C_s] + citrulline_C6H13N3O3 [cytosol]. HMR_5982, encoded by (SLC7A9) or (SLC7A6) or (SLC3A1).
- asparagine_C4H8N2O3 [compartment C_s] + Na+_Na [compartment C_s] + ornithine_C5H12N2O2 [cytosol] → asparagine_C4H8N2O3 [cytosol] + Na+_Na [cytosol] + ornithine_C5H12N2O2 [compartment C_s]. HMR_5884, encoded by SLC7A6.
- asparagine_C4H8N2O3 [cytosol] + ornithine_C5H12N2O2 [compartment C_s] → asparagine_C4H8N2O3 [compartment C_s] + ornithine_C5H12N2O2 [cytosol]. HMR_5950, encoded by (SLC7A9) or (SLC7A6) or (SLC3A1).
- asparagine_C4H8N2O3 [compartment C_s] + histidine_C6H9N3O2 [cytosol] + Na+_Na [compartment C_s] → asparagine_C4H8N2O3 [cytosol] + histidine_C6H9N3O2 [compartment C_s] + Na+_Na [cytosol]. HMR_5885, encoded by SLC7A6.
- asparagine_C4H8N2O3 [cytosol] + histidine_C6H9N3O2 [compartment C_s] → asparagine_C4H8N2O3 [compartment C_s] + histidine_C6H9N3O2 [cytosol]. HMR_5966, encoded by (SLC7A9) or (SLC7A6) or (SLC3A1).
- asparagine_C4H8N2O3 [compartment C_s] + citrulline_C6H13N3O3 [cytosol] + Na+_Na [compartment C_s] → asparagine_C4H8N2O3 [cytosol] + citrulline_C6H13N3O3 [compartment C_s] + Na+_Na [cytosol]. HMR_5886, encoded by SLC7A6.
- citrulline_C6H13N3O3 [compartment C_s] + valine_C5H11NO2 [cytosol] → citrulline_C6H13N3O3 [cytosol] + valine_C5H11NO2 [compartment C_s]. HMR_5983, encoded by (SLC7A9) or (SLC7A6) or (SLC3A1).
- citrulline_C6H13N3O3 [cytosol] + Na+_Na [compartment C_s] + proline_C5H9NO2 [compartment C_s] → citrulline_C6H13N3O3 [compartment C_s] + Na+_Na [cytosol] + proline_C5H9NO2 [cytosol]. HMR_5881, encoded by SLC7A6.
- citrulline_C6H13N3O3 [compartment C_s] + threonine_C4H9NO3 [cytosol] → citrulline_C6H13N3O3 [cytosol] + threonine_C4H9NO3 [compartment C_s]. HMR_5984, encoded by (SLC7A9) or (SLC7A6) or (SLC3A1).
- citrulline_C6H13N3O3 [cytosol] + Na+_Na [compartment C_s] + valine_C5H11NO2 [compartment C_s] → citrulline_C6H13N3O3 [compartment C_s] + Na+_Na [cytosol] + valine_C5H11NO2 [cytosol]. HMR_5891, encoded by SLC7A6.
- citrulline_C6H13N3O3 [compartment C_s] + homoserine_C4H9NO3 [cytosol] → citrulline_C6H13N3O3 [cytosol] + homoserine_C4H9NO3 [compartment C_s]. HMR_5985, encoded by (SLC7A9) or (SLC7A6) or (SLC3A1).
- citrulline_C6H13N3O3 [cytosol] + Na+_Na [compartment C_s] + threonine_C4H9NO3 [compartment C_s] → citrulline_C6H13N3O3 [compartment C_s] + Na+_Na [cytosol] + threonine_C4H9NO3 [cytosol]. HMR_5896, encoded by SLC7A6.
- citrulline_C6H13N3O3 [compartment C_s] + isoleucine_C6H13NO2 [cytosol] → citrulline_C6H13N3O3 [cytosol] + isoleucine_C6H13NO2 [compartment C_s]. HMR_5986, encoded by (SLC7A9) or (SLC7A6) or (SLC3A1).
- citrulline_C6H13N3O3 [cytosol] + homoserine_C4H9NO3 [compartment C_s] + Na+_Na [compartment C_s] → citrulline_C6H13N3O3 [compartment C_s] + homoserine_C4H9NO3 [cytosol] + Na+_Na [cytosol]. HMR_5901, encoded by SLC7A6.
- homoserine_C4H9NO3 [cytosol] ⇌ homoserine_C4H9NO3 [compartment C_s]. HMR_5441, no gene assigned.
- glycine_C2H5NO2 [cytosol] + homoserine_C4H9NO3 [compartment C_s] ⇌ glycine_C2H5NO2 [compartment C_s] + homoserine_C4H9NO3 [cytosol]. HMR_5471, encoded by SLC7A5.
- chloride_ClH [compartment C_s] + glycine_C2H5NO2 [compartment C_s] + 3 Na+_Na [compartment C_s] → chloride_ClH [cytosol] + glycine_C2H5NO2 [cytosol] + 3 Na+_Na [cytosol]. HMR_5457, encoded by SLC6A5.
- glycine_C2H5NO2 [cytosol] + tryptophan_C11H12N2O2 [compartment C_s] ⇌ glycine_C2H5NO2 [compartment C_s] + tryptophan_C11H12N2O2 [cytosol]. HMR_5462, encoded by SLC7A5.
- glycine_C2H5NO2 [cytosol] + phenylalanine_C9H11NO2 [compartment C_s] ⇌ glycine_C2H5NO2 [compartment C_s] + phenylalanine_C9H11NO2 [cytosol]. HMR_5463, encoded by SLC7A5.
- glycine_C2H5NO2 [cytosol] + tyrosine_C9H11NO3 [compartment C_s] ⇌ glycine_C2H5NO2 [compartment C_s] + tyrosine_C9H11NO3 [cytosol]. HMR_5464, encoded by SLC7A5.
- glycine_C2H5NO2 [cytosol] + leucine_C6H13NO2 [compartment C_s] ⇌ glycine_C2H5NO2 [compartment C_s] + leucine_C6H13NO2 [cytosol]. HMR_5466, encoded by SLC7A5.
- glycine_C2H5NO2 [cytosol] + proline_C5H9NO2 [compartment C_s] ⇌ glycine_C2H5NO2 [compartment C_s] + proline_C5H9NO2 [cytosol]. HMR_5467, encoded by SLC7A5.
- glycine_C2H5NO2 [cytosol] + valine_C5H11NO2 [compartment C_s] ⇌ glycine_C2H5NO2 [compartment C_s] + valine_C5H11NO2 [cytosol]. HMR_5469, encoded by SLC7A5.
- glycine_C2H5NO2 [cytosol] + threonine_C4H9NO3 [compartment C_s] ⇌ glycine_C2H5NO2 [compartment C_s] + threonine_C4H9NO3 [cytosol]. HMR_5470, encoded by (SLC7A5) or (SLC7A10) or (SLC3A2).
- glycine_C2H5NO2 [compartment C_s] + Na+_Na [compartment C_s] + serine_C3H7NO3 [cytosol] → glycine_C2H5NO2 [cytosol] + Na+_Na [cytosol] + serine_C3H7NO3 [compartment C_s]. HMR_5589, encoded by (SLC7A6) or (SLC7A5).
- glycine_C2H5NO2 [cytosol] + Na+_Na [compartment C_s] + serine_C3H7NO3 [compartment C_s] → glycine_C2H5NO2 [compartment C_s] + Na+_Na [cytosol] + serine_C3H7NO3 [cytosol]. HMR_5632, encoded by (SLC7A6) or (SLC7A5).
- glycine_C2H5NO2 [compartment C_s] + methionine_C5H11NO2S [cytosol] + Na+_Na [compartment C_s] → glycine_C2H5NO2 [cytosol] + methionine_C5H11NO2S [compartment C_s] + Na+_Na [cytosol]. HMR_5590, encoded by (SLC7A6) or (SLC7A5).
- glycine_C2H5NO2 [cytosol] + methionine_C5H11NO2S [compartment C_s] + Na+_Na [compartment C_s] → glycine_C2H5NO2 [compartment C_s] + methionine_C5H11NO2S [cytosol] + Na+_Na [cytosol]. HMR_5647, encoded by (SLC7A6) or (SLC7A5).
- glycine_C2H5NO2 [compartment C_s] + Na+_Na [compartment C_s] + tryptophan_C11H12N2O2 [cytosol] → glycine_C2H5NO2 [cytosol] + Na+_Na [cytosol] + tryptophan_C11H12N2O2 [compartment C_s]. HMR_5591, encoded by (SLC7A6) or (SLC7A5).
- glycine_C2H5NO2 [cytosol] + Na+_Na [compartment C_s] + tryptophan_C11H12N2O2 [compartment C_s] → glycine_C2H5NO2 [compartment C_s] + Na+_Na [cytosol] + tryptophan_C11H12N2O2 [cytosol]. HMR_5662, encoded by (SLC7A6) or (SLC7A5).
- glycine_C2H5NO2 [compartment C_s] + Na+_Na [compartment C_s] + phenylalanine_C9H11NO2 [cytosol] → glycine_C2H5NO2 [cytosol] + Na+_Na [cytosol] + phenylalanine_C9H11NO2 [compartment C_s]. HMR_5592, encoded by (SLC7A6) or (SLC7A5).
- glycine_C2H5NO2 [cytosol] + Na+_Na [compartment C_s] + phenylalanine_C9H11NO2 [compartment C_s] → glycine_C2H5NO2 [compartment C_s] + Na+_Na [cytosol] + phenylalanine_C9H11NO2 [cytosol]. HMR_5677, encoded by SLC7A6.
- glycine_C2H5NO2 [compartment C_s] + Na+_Na [compartment C_s] + tyrosine_C9H11NO3 [cytosol] → glycine_C2H5NO2 [cytosol] + Na+_Na [cytosol] + tyrosine_C9H11NO3 [compartment C_s]. HMR_5593, encoded by (SLC7A6) or (SLC7A5).
- glycine_C2H5NO2 [cytosol] + Na+_Na [compartment C_s] + tyrosine_C9H11NO3 [compartment C_s] → glycine_C2H5NO2 [compartment C_s] + Na+_Na [cytosol] + tyrosine_C9H11NO3 [cytosol]. HMR_5692, encoded by SLC7A6.
- glycine_C2H5NO2 [compartment C_s] + leucine_C6H13NO2 [cytosol] + Na+_Na [compartment C_s] → glycine_C2H5NO2 [cytosol] + leucine_C6H13NO2 [compartment C_s] + Na+_Na [cytosol]. HMR_5595, encoded by (SLC7A6) or (SLC7A5).
- glycine_C2H5NO2 [cytosol] + leucine_C6H13NO2 [compartment C_s] + Na+_Na [compartment C_s] → glycine_C2H5NO2 [compartment C_s] + leucine_C6H13NO2 [cytosol] + Na+_Na [cytosol]. HMR_5722, encoded by SLC7A6.
- glycine_C2H5NO2 [compartment C_s] + Na+_Na [compartment C_s] + proline_C5H9NO2 [cytosol] → glycine_C2H5NO2 [cytosol] + Na+_Na [cytosol] + proline_C5H9NO2 [compartment C_s]. HMR_5596, encoded by (SLC7A6) or (SLC7A5).
- glycine_C2H5NO2 [cytosol] + Na+_Na [compartment C_s] + proline_C5H9NO2 [compartment C_s] → glycine_C2H5NO2 [compartment C_s] + Na+_Na [cytosol] + proline_C5H9NO2 [cytosol]. HMR_5737, encoded by SLC7A6.
- glycine_C2H5NO2 [compartment C_s] + Na+_Na [compartment C_s] + valine_C5H11NO2 [cytosol] → glycine_C2H5NO2 [cytosol] + Na+_Na [cytosol] + valine_C5H11NO2 [compartment C_s]. HMR_5598, encoded by (SLC7A6) or (SLC7A5).
- glycine_C2H5NO2 [cytosol] + Na+_Na [compartment C_s] + valine_C5H11NO2 [compartment C_s] → glycine_C2H5NO2 [compartment C_s] + Na+_Na [cytosol] + valine_C5H11NO2 [cytosol]. HMR_5767, encoded by SLC7A6.
- glycine_C2H5NO2 [compartment C_s] + Na+_Na [compartment C_s] + threonine_C4H9NO3 [cytosol] → glycine_C2H5NO2 [cytosol] + Na+_Na [cytosol] + threonine_C4H9NO3 [compartment C_s]. HMR_5599, encoded by (SLC7A6) or (SLC7A5).
- glycine_C2H5NO2 [cytosol] + Na+_Na [compartment C_s] + threonine_C4H9NO3 [compartment C_s] → glycine_C2H5NO2 [compartment C_s] + Na+_Na [cytosol] + threonine_C4H9NO3 [cytosol]. HMR_5782, encoded by SLC7A6.
- glycine_C2H5NO2 [compartment C_s] + homoserine_C4H9NO3 [cytosol] + Na+_Na [compartment C_s] → glycine_C2H5NO2 [cytosol] + homoserine_C4H9NO3 [compartment C_s] + Na+_Na [cytosol]. HMR_5600, encoded by (SLC7A6) or (SLC7A5).
- glycine_C2H5NO2 [cytosol] + homoserine_C4H9NO3 [compartment C_s] + Na+_Na [compartment C_s] → glycine_C2H5NO2 [compartment C_s] + homoserine_C4H9NO3 [cytosol] + Na+_Na [cytosol]. HMR_5797, encoded by SLC7A6.